D-glucarate degradation I in an organism or community that the file does not name
Subsystem of TRUNC_070 (petemeng/metagenomics-best-practices), a genome-scale metabolic model of an organism or community that the file does not name. It holds 3 reactions and 2 genes.

1. (R)-Glycerate:NAD+ oxidoreductase, EC 1.1.1.60
   H+ + Tartronate semialdehyde + NADH -> NAD + Glycerate  (cytosol)
   Genes: TRUNC_070__k141_21507_34
   KEGG R01745; MetaNetX MNXR100682

2. ATP:(R)-glycerate 2-phosphotransferase, EC 2.7.1.165
   ATP + Glycerate -> H+ + ADP + 2-Phospho-D-glycerate  (cytosol)
   Genes: TRUNC_070__k141_17028_12
   KEGG R08572; MetaNetX MNXR100329

3. (R)-Glycerate:NADP+ oxidoreductase, EC 1.1.1.60
   H+ + Tartronate semialdehyde + NADPH -> NADP + Glycerate  (cytosol)
   Genes: TRUNC_070__k141_21507_34
   KEGG R01747; MetaNetX MNXR107151

Genes: TRUNC_070__k141_21507_34, TRUNC_070__k141_17028_12